AGORA2 Enterococcus faecalis X98: Vitamin A metabolism
Organism: Enterococcus faecalis X98
5 reactions and 8 genes.

reaction | equation | compartment | EC | gene rule | PMID
Beta-Carotene Dioxygenase | beta-carotene + O2 → 2 All-trans-Retinal | cytosol | 1.13.11.63, 1.14.99.36 | WP_002381679.1 | -
Retinol Dehydrogenase (All-Trans) | Nicotinamide adenine dinucleotide + All-trans-Retinol ⇌ proton + Nicotinamide adenine dinucleotide - reduced + All-trans-Retinal | cytosol | 1.1.1.1, 1.1.1.105 | EFOG_RS15570 or EFOG_RS08435 or WP_002381072.1 or WP_002381879.1 | -
Retinol Isomerase (11-Cis) | All-trans-Retinol ⇌ 11-cis-retinol | cytosol | 5.2.1.7 | WP_002362045.1 | -
Long-Chain-Alcohol O-Fatty-Acyltransferase | Palmitoyl-CoA (n-C16:0CoA) + 11-cis-retinol ⇌ 11-Cis-Retinyl-Palmitate + Coenzyme A | cytosol | 2.3.1.75, 2.3.1.76, 2.3.1.135 | WP_002355836.1 or EFOG_RS08680 | -
Acyl-CoA:retinol O-acyltransferase | Acyl coenzyme A + All-trans-Retinol ⇌ Retinyl Ester + Coenzyme A + proton | cytosol | - | EFOG_RS08680 or WP_002355836.1 | -

Genes: WP_002381679.1, WP_002355836.1, EFOG_RS08680, EFOG_RS15570, EFOG_RS08435, WP_002381072.1, WP_002381879.1, WP_002362045.1